One subsystem of Path2Models BMID000000142054, a genome-scale metabolic model of Lactobacillus casei (strain LC2W): 1 reaction and 1 gene.
The model assigns no subsystems; reactions are grouped by the KEGG pathway of their KEGG reaction, so a group may be only a fragment of its pathway. Arrows are two-way because the pipeline did not curate directions.

1. beta-D-Glucosyl-2-coumarinate glucohydrolase, EC 3.2.1.21
   H2O + cis-beta-D-glucosyl-2-hydroxycinnamate ⇌ cis-2-coumarate + D-glucopyranose  (intracellular)
   Genes: LC2W_0772

Subsystem: Phenylpropanoid biosynthesis